Cardiolipin Biosynthesis CL(i-13:0/i-17:0/i-17:0/20:0) (SMP0457715)

Organism: Homo sapiens
Category: Metabolite Pathway / Metabolic

Summary
Cardiolipin (CL) is an important component of the inner mitochondrial membrane where it constitutes about 20% of the total lipid composition. It is essential for the optimal function of numerous enzymes that are involved in mitochondrial energy metabolism (Wikipedia). Cardiolipin biosynthesis occurs mainly in the mitochondria, but there also exists an alternative synthesis route for CDP-diacylglycerol that takes place in the endoplasmic reticulum. This second route may supplement this pathway. All membrane-localized enzymes are coloured dark green in the image. First, dihydroxyacetone phosphate (or glycerone phosphate) from glycolysis is used by the cytosolic enzyme glycerol-3-phosphate dehydrogenase [NAD(+)] to synthesize sn-glycerol 3-phosphate. Second, the mitochondrial outer membrane enzyme glycerol-3-phosphate acyltransferase esterifies an acyl-group to the sn-1 position of sn-glycerol 3-phosphate to form 1-acyl-sn-glycerol 3-phosphate (lysophosphatidic acid or LPA). Third, the enzyme 1-acyl-sn-glycerol-3-phosphate acyltransferase converts LPA into phosphatidic acid (PA or 1,2-diacyl-sn-glycerol 3-phosphate) by esterifying an acyl-group to the sn-2 position of the glycerol backbone. PA is then transferred to the inner mitochondrial membrane to continue cardiolipin synthesis. Fourth, magnesium-dependent phosphatidate cytidylyltransferase catalyzes the conversion of PA into CDP-diacylglycerol. Fifth, CDP-diacylglycerol--glycerol-3-phosphate 3-phosphatidyltransferase synthesizes phosphatidylglycerophosphate (PGP). Sixth, phosphatidylglycerophosphatase and protein-tyrosine phosphatase dephosphorylates PGP to form phosphatidylglycerol (PG). Last, cardiolipin synthase catalyzes the synthesis of cardiolipin by transferring a phosphatidyl group from a second CDP-diacylglycerol to PG. It requires a divalent metal cation cofactor.

Reactions among these elements
1. Dihydroxyacetone phosphate + NADH => Glycerol 3-phosphate + NAD; enzyme: Glycerol-3-phosphate dehydrogenase [NAD(+)], cytoplasmic (GPD1)
2. Isotridecanoyl-CoA + Glycerol 3-phosphate => Coenzyme A + LysoPA(i-13:0/0:0); enzyme: Glycerol-3-phosphate acyltransferase (GPAM)
3. LysoPA(i-13:0/0:0) + Isoheptadecanoyl-CoA => PA(i-13:0/i-17:0) + Coenzyme A; enzyme: 1-Acyl-sn-glycerol-3-phosphate acyltransferase epsilon (AGPAT5)
4. Cytidine triphosphate + PA(i-13:0/i-17:0) => Pyrophosphate + CDP-DG(i-13:0/i-17:0); enzyme: Phosphatidate cytidylyltransferase 2 (CDS2)
5. CDP-DG(i-13:0/i-17:0) + Glycerol 3-phosphate => PGP(i-13:0/i-17:0) + Cytidine monophosphate; enzyme: CDP-diacylglycerol--glycerol-3-phosphate 3-phosphatidyltransferase, mitochondrial (PGS1)

Proteins
Glycerol-3-phosphate dehydrogenase [NAD(+)], cytoplasmic (GPD1, P21695); 1-Acyl-sn-glycerol-3-phosphate acyltransferase epsilon (AGPAT5, Q9NUQ2); Phosphatidate cytidylyltransferase 2 (CDS2, O95674); CDP-diacylglycerol--glycerol-3-phosphate 3-phosphatidyltransferase, mitochondrial (PGS1, Q32NB8); Phosphatidylglycerophosphatase and protein-tyrosine phosphatase 1 (PTPMT1, Q8WUK0); Cardiolipin synthase (CRLS1, Q9UJA2); Glycerol-3-phosphate acyltransferase

Genes in the diagram
GPAM

Metabolites
CDP-DG(i-13:0/i-17:0); Coenzyme A; Cytidine monophosphate; Cytidine triphosphate; Dihydroxyacetone phosphate; Glycerol 3-phosphate; Hydrogen Ion; Isoheptadecanoyl-CoA; Isotridecanoyl-CoA; LysoPA(i-13:0/0:0); NAD; NADH; PA(i-13:0/i-17:0); PG(16:0/16:0); PGP(i-13:0/i-17:0); Phosphate; Pyrophosphate; Water

References
PMID 16678169, PMID 21173190, PMID 22409430, PMID 16460752, PMID 24549054, PMID 7772607, PMID 14702039, PMID 17974005